One subsystem of SRR9205608.asm1 (Gibbons-Lab/2021_microbiome_course_data), a genome-scale metabolic model of an organism or community that the file does not name: 19 reactions and 18 genes.
The model file names no subsystems; reactions are grouped by the subsystem or pathway that their identifiers have in BiGG, VMH, KEGG or MetaCyc, so a group may be only a fragment of its pathway.

- L-Aspartate + CO2 + Ammonium <=> N-Carbamoyl-L-aspartate + H2O + 2 H+ in the cytosol. ASLP, no gene assigned.
- N-Formyl-L-glutamate + H2O => Formate + L-Glutamate + H+ in the cytosol. N Formyl L glutamate amidohydrolase, no gene assigned.
- L-Glutamate + 3-(Imidazol-4-yl)-2-oxopropyl phosphate => 2-Oxoglutarate + L-Histidinol phosphate in the cytosol. Histidinol-phosphate transaminase (EC 2.6.1.9), encoded by k141_104_117 or k141_121_108 or k141_123_39 or k141_37_58.
- H2O + L-Histidinol phosphate => L-Histidinol + Phosphate in the cytosol. Histidinol-phosphatase (EC 3.1.3.15), encoded by k141_123_38 or k141_9_21.
- H2O + L-Histidinol + 2 NAD+ => 3 H+ + L-Histidine + 2 NADH in the cytosol. Histidinol dehydrogenase, cytosol (EC 1.1.1.23), encoded by k141_123_40.
- L-Histidine => Ammonium + Urocanate in the cytosol. Histidase r (EC 4.3.1.3), encoded by k141_79_23.
- H2O + Urocanate => 4-Imidazolone-5-propanoate in the cytosol. Urocanase (EC 4.2.1.49), encoded by k141_79_27.
- 4-Imidazolone-5-propanoate + H2O => N-Formimidoyl-L-glutamate in the cytosol. Imidazolonepropionase (EC 3.5.2.7), encoded by k141_79_25.
- N-Formimidoyl-L-glutamate + 5,6,7,8-Tetrahydrofolate => 5-Formiminotetrahydrofolate + L-Glutamate in the cytosol. Formimidoyltransferase cyclodeaminase (EC 2.1.2.5, 4.3.1.4), encoded by k141_79_26.
- H2O + L-Histidinol + 2 NAD+ => 3 H+ + L-Histidine + 2 NADH in the cytosol. Histidinol dehydrogenase (EC 1.1.1.23), encoded by k141_123_40.
- L-Histidinol + NAD+ <=> H+ + L-histidinal + NADH in the cytosol. Histidinol dehydrogenase step (Histidinal forming), encoded by k141_123_40.
- H2O + L-histidinal + NAD+ => 2 H+ + L-Histidine + NADH in the cytosol. Histidinol dehydrogenase (histidine forming), encoded by k141_123_40.
- ATP + Alpha-D-Ribose 5-phosphate <=> AMP + H+ + 5-Phospho-alpha-D-ribose 1-diphosphate in the cytosol. Phosphoribosylpyrophosphate synthetase (EC 2.7.6.1), encoded by k141_110_31.
- ATP + 5-Phospho-alpha-D-ribose 1-diphosphate => Diphosphate + 1-(5-Phosphoribosyl)-ATP in the cytosol. ATP phosphoribosyltransferase (EC 2.4.2.17), encoded by k141_123_41.
- H2O + 1-(5-Phosphoribosyl)-ATP => H+ + Diphosphate + 1-(5-Phosphoribosyl)-AMP in the cytosol. Phosphoribosyl-ATP pyrophosphatase (EC 3.6.1.31), encoded by k141_123_40 or k141_139_143 or k141_48_11.
- H2O + 1-(5-Phosphoribosyl)-AMP => 1-(5-Phosphoribosyl)-5-[(5-phosphoribosylamino)methylideneamino]imidazole-4-carboxamide in the cytosol. Phosphoribosyl-AMP cyclohydrolase (EC 3.5.4.19), encoded by k141_123_40 or k141_139_143.
- 1-(5-Phosphoribosyl)-5-[(5-phosphoribosylamino)methylideneamino]imidazole-4-carboxamide <=> 5-[(5-phospho-1-deoxyribulos-1-ylamino)methylideneamino]-1-(5-phosphoribosyl)imidazole-4-carboxamide in the cytosol. 1-(5-phosphoribosyl)-5-[(5-phosphoribosylamino)methylideneamino)imidazole-4-carboxamide isomerase (EC 5.3.1.16), encoded by k141_139_141.
- L-Glutamine + 5-[(5-phospho-1-deoxyribulos-1-ylamino)methylideneamino]-1-(5-phosphoribosyl)imidazole-4-carboxamide => 5-Amino-1-(5-Phospho-D-ribosyl)imidazole-4-carboxamide + D-erythro-1-(Imidazol-4-yl)glycerol 3-phosphate + L-Glutamate + H+ in the cytosol. Imidazole-glycerol-3-phosphate synthase (EC 2.4.2.-, 4.1.3.-), encoded by k141_139_140 or k141_139_142 or (k141_139_140 and k141_139_142).
- D-erythro-1-(Imidazol-4-yl)glycerol 3-phosphate => H2O + 3-(Imidazol-4-yl)-2-oxopropyl phosphate in the cytosol. Imidazoleglycerol-phosphate dehydratase (EC 4.2.1.19), encoded by k141_123_38.

Subsystem: Histidine metabolism